Valine, leucine and isoleucine degradation in an organism or community that the file does not name
Subsystem of SRR9220435.asm1 (Gibbons-Lab/2021_microbiome_course_data), a genome-scale metabolic model of an organism or community that the file does not name. It holds 6 reactions and 3 genes.
The model file names no subsystems; reactions are grouped by the subsystem or pathway that their identifiers have in BiGG, VMH, KEGG or MetaCyc, so a group may be only a fragment of its pathway.

1. 3-hydroxyacyl-CoA dehydratase (3-hydroxyisobutyryl-CoA) (mitochondria), EC 4.2.1.17
   2-Methylprop-2-enoyl-CoA + H2O -> (S)-3-Hydroxyisobutyryl-CoA  (cytosol)
   Rhea 31175, 31176; KEGG R04224; MetaNetX MNXR138263

2. Methylcrotonoyl-CoA carboxylase, EC 6.4.1.4
   3-Methylbut-2-enoyl-CoA + ATP + Bicarbonate -> 3-Methylglutaconyl-CoA + ADP + H+ + Phosphate  (cytosol)
   Genes: k141_154_225 and k141_154_226
   KEGG R04138; MetaNetX MNXR101411

3. Methylglutaconyl-CoA hydratase, EC 4.2.1.18
   3-Methylglutaconyl-CoA + H2O <-> Hydroxymethylglutaryl CoA  (cytosol)
   MetaNetX MNXR101513

4. 2-oxoisovalerate dehydrogenase (acylating; 4-methyl-2-oxopentaoate), EC 1.2.1.25
   4-Methyl-2-oxopentanoate + CoA + NAD+ <-> CO2 + Isovaleryl-CoA + NADH  (cytosol)
   Genes: k141_25_532
   Rhea 25177, 25178; KEGG R01651; MetaNetX MNXR102172

5. 2-oxoisovalerate dehydrogenase (acylating; 3-methyl-2-oxobutanoate), EC 1.2.1.25
   3-Methyl-2-oxobutanoate + CoA + NAD+ -> CO2 + Isobutyryl-CoA + NADH  (cytosol)
   Genes: k141_25_532
   Rhea 13997, 13998; KEGG R01210; MetaNetX MNXR102173

6. 2-oxoisovalerate dehydrogenase (acylating; 3-methyl-2-oxopentanoate), EC 1.2.1.25
   (S)-3-Methyl-2-oxopentanoate + CoA + NAD+ -> 2-Methylbutanoyl-CoA + CO2 + NADH  (cytosol)
   Genes: k141_25_532
   Rhea 30907, 30908; MetaNetX MNXR102174

Genes: k141_154_225, k141_154_226, k141_25_532